Nitrogen metabolism in Escherichia coli DEC10D
Subsystem of AGORA2 Escherichia coli DEC10D, a genome-scale metabolic model of Escherichia coli DEC10D, version 2.01. It holds 7 reactions and 6 genes.

1. carbamate hydro-lyase, EC 4.2.1.104
   Cyanate + Water => Carbamate  (cytosol)
   Genes: WP_000616241.1 or BE96_RS01950

2. carbamate hydro-lyase, EC 4.2.1.104
   Carbamate + 2 proton <=> Carbon dioxide + Ammonium  (cytosol)
   Genes: BE96_RS01950 or WP_000616241.1

3. Cyanate C-N-lyase
   Cyanate + proton + Bicarbonate <=> Carbamate + Carbon dioxide  (cytosol)
   Genes: BE96_RS01950 or WP_000616241.1

4. NADH:hydroxylamine oxidoreductase
   Water + Nicotinamide adenine dinucleotide + Ammonium <=> 2 proton + Hydroxylamine + Nicotinamide adenine dinucleotide - reduced  (cytosol)
   Genes: WP_000458809.1 or BE96_RS05390

5. nitric oxide dioxygenase, EC 1.14.12.17
   Nicotinamide adenine dinucleotide - reduced + 2 Nitric oxide + 2 O2 => proton + Nicotinamide adenine dinucleotide + 2 Nitrate  (cytosol)
   Genes: 868183.3.3403_88.peg

6. nitric oxide dioxygenase, EC 1.14.12.17
   Nicotinamide adenine dinucleotide phosphate - reduced + 2 Nitric oxide + 2 O2 => proton + Nicotinamide adenine dinucleotide phosphate + 2 Nitrate  (cytosol)
   Genes: 868183.3.3403_88.peg

7. Ureidoglycolate hydrolase, EC 3.5.3.19
   Water + 2 proton + (-)-Ureidoglycolate => Carbon dioxide + glyoxylate + 2 Ammonium  (cytosol)
   Genes: BE96_RS02770

Genes: WP_000616241.1, BE96_RS01950, WP_000458809.1, BE96_RS05390, 868183.3.3403_88.peg, BE96_RS02770